374931.10 (emmamglass/PATHGENN): Exchange and demand reactions
Organism: Haemophilus influenzae PittGG
50 reactions.

Boundary reactions, extracellular, both ways: BIOT; Cl-; Citrate; Guanosine; Thiamin; K+; D-Fructose; Adenosine; Pyridoxol; L-Tryptophan; Oxaloacetate; Riboflavin; Mg; Phosphate; Deoxycytidine; L-Phenylalanine; L-Glutamate; Na+; Folate; L-Valine; L-Methionine; Co2+; Fe2+; L-Leucine; Mn2+; L-Histidine; Citrulline; L-Proline; Ca2+; PAN; L-Threonine; Tetrathionate; Nicotinamide; H2O; H+; methymenaquinol 7; Sulfite; L-Alanine; L-Arginine; L-Asparagine; L-Aspartate; L-Cysteine; L-Glutamine; Glycine; L-Isoleucine; L-Lysine; L-Serine; L-Tyrosine; D-Glucose.

Boundary reactions, cytosol, leaves the system: Biomass.